Stanieria-Cyanosphaera (paromita98/RECONSTRUCTION-OF-GENOME-SCALE-METABOLIC-MODEL): purine nucleobases degradation I (anaerobic)
Organism: Stanieria cyanosphaera
3 reactions and 3 genes.

- ATP + Acetate ⇌ ADP + Acetylphosphate in the cytosol. ATP:acetate phosphotransferase (EC 2.7.2.1), encoded by NC_019748_1_1037793_1036588. KEGG R00315; MetaNetX MNXR95269.
- H2O + 5-10-Methenyltetrahydrofolate ⇌ H+ + 10-Formyltetrahydrofolate in the cytosol. 5,10-Methenyltetrahydrofolate 5-hydrolase(decyclizing) (EC 3.5.4.9), encoded by NC_019748_1_1893762_1892908. KEGG R01655; MetaNetX MNXR101748.
- H2O + 10-Formyltetrahydrofolate → H+ + Formate + Tetrahydrofolate in the cytosol. 10-Formyltetrahydrofolate amidohydrolase (EC 3.5.1.10), encoded by NC_019748_1_795248_796075. KEGG R00944; MetaNetX MNXR99669.